Sulfur metabolism in Pseudomonas aeruginosa
Subsystem of Pseudomonas_aeruginosa_UCBPP-PA14_SEED_model (liaochen1988/Source_code_for_Pseudomonas_Metabolomics_Paper), a genome-scale metabolic model of Pseudomonas aeruginosa. It holds 4 reactions and 6 genes.
The model file names no subsystems; reactions are grouped by the subsystem or pathway that their identifiers have in BiGG, VMH, KEGG or MetaCyc, so a group may be only a fragment of its pathway.

1. AMP sulfite acceptor oxidoreductase adenosine 5 phosphosulfate forming (rxn11934_c0), EC 1.8.99.2
   APS + FADH2 => FAD + AMP + 2 H+ + Sulfite  (cytosol_0)
   Genes: fig|287.6656.peg.2907 and fig|287.6656.peg.2906

2. thiosulfate:cyanide sulfurtranserase (rxn01416_c0), EC 2.8.1.1
   HCN + H2S2O3 <=> H+ + Sulfite + Thiocyanate  (cytosol_0)
   Genes: fig|287.6656.peg.638

3. hydrogen-sulfide:NADP+ oxidoreductase (rxn00623_c0), EC 1.8.1.2, 1.8.2.2
   3 H2O + 3 NADP + H2S <=> 3 NADPH + 3 H+ + Sulfite  (cytosol_0)
   Genes: unknown gene and (fig|287.6656.peg.3400 or fig|287.6656.peg.867)

4. adenosine 3 5 bisphosphate sulfite oxidized thioredoxin oxidoreductase 3 phosphoadenosine 5 phosphosulfate forming (rxn05239_c0), EC 1.8.4.8
   3-phosphoadenylylsulfate + trdrd => Adenosine 3-5-bisphosphate + H+ + Sulfite + trdox  (cytosol_0)
   Genes: unknown gene and fig|287.6656.peg.3490